Pathway: Polyketide sugar unit biosynthesis - Corynebacterium pseudotuberculosis CIP 52.97
KEGG pathway coi00523
Organism: Corynebacterium pseudotuberculosis CIP 52.97 (Prokaryotes > Bacteria > Actinomycetota > Corynebacterium)
The steps and any description are KEGG's general ones. This genome's genes are matched to them by orthology.
Class: Metabolism > Metabolism of terpenoids and polyketides

[dTDP-L-Rha biosynthesis, Glc-1P => dTDP-L-Rha (module M00793, complete in this genome)]
1) D-Glucose 1-phosphate => dTDP-glucose. dTTP + D-Glucose 1-phosphate <=> Diphosphate + dTDP-glucose (R02328, EC 2.7.7.24). Catalysed by glucose-1-phosphate thymidylyltransferase: rfbA (CPCIP5297_01260).
2) dTDP-glucose => dTDP-4-oxo-6-deoxy-D-glucose. dTDP-glucose <=> dTDP-4-oxo-6-deoxy-D-glucose + H2O (R06513, EC 4.2.1.46). Catalysed by dTDP-glucose 4,6-dehydratase: rfbB (CPCIP5297_01270).
3) dTDP-4-oxo-6-deoxy-D-glucose <=> dTDP-4-dehydro-beta-L-rhamnose (R06514, EC 5.1.3.13). Catalysed by dTDP-4-dehydrorhamnose 3,5-epimerase/reductase: rfbD (CPCIP5297_01265).
4) dTDP-4-dehydro-beta-L-rhamnose => dTDP-L-rhamnose. dTDP-L-rhamnose + NADP+ <=> dTDP-4-dehydro-beta-L-rhamnose + NADPH + H+ (R02777, EC 1.1.1.133). Catalysed by dTDP-4-dehydrorhamnose 3,5-epimerase/reductase: rfbD.

[Modules complete in this genome]
  dTDP-L-Rha biosynthesis, Glc-1P => dTDP-L-Rha (M00793)
